AGORA2 Agrobacterium tumefaciens str Cherry 2E 2 2: Galactose metabolism
Organism: Agrobacterium tumefaciens str Cherry 2E 2 2
7 reactions and 9 genes.

1. 2-dehydro-3-deoxygalactonokinase, EC 2.7.1.58
   2-Dehydro-3-deoxy-D-galactonate + ATP => 2-Dehydro-3-deoxy-D-galactonate 6-phosphate + ADP + proton  (cytosol)
   Genes: H009_RS08140

2. 2-dehydro-3-deoxy-6-phosphogalactonate aldolase, EC 4.1.2.21
   2-Dehydro-3-deoxy-D-galactonate 6-phosphate <=> Glyceraldehyde 3-phosphate + Pyruvate  (cytosol)
   Genes: H009_RS08135

3. b-galactosidase, EC 3.2.1.23
   Water + Lactose => D-Galactose + D-glucose  (cytosol)
   Genes: H009_RS17050

4. Galactokinase, EC 2.7.1.6
   ATP + D-Galactose => ADP + D-galactopyranose 1-phosphate + proton  (cytosol)

5. UDPglucose-Hexose-1-Phosphate Uridylyltransferase, EC 2.7.7.12
   D-galactopyranose 1-phosphate + UDPglucose <=> D-Glucose 1-phosphate + UDP-D-galactose(2-)  (cytosol)

6. UTP-Glucose-1-Phosphate Uridylyltransferase, EC 2.7.7.9
   D-Glucose 1-phosphate + proton + UTP <=> Diphosphate + UDPglucose  (cytosol)
   Genes: H009_RS13170 or H009_RS00925

7. UDPglucose 4-Epimerase, EC 5.1.3.2
   UDPglucose <=> UDP-D-galactose(2-)  (cytosol)
   Genes: H009_RS15200 or H009_RS20580 or H009_RS00010 or H009_RS23530